Cardiolipin Biosynthesis CL(22:5(4Z,7Z,10Z,13Z,16Z)/18:2(9Z,12Z)/22:5(7Z,10Z,13Z,16Z,19Z)/18:1(11Z)) (SMP0072363, PW073379)

Organism: Mus musculus
Category: Metabolic

Description
Cardiolipin (CL) is an important component of the inner mitochondrial membrane where it constitutes about 20% of the total lipid composition. It is essential for the optimal function of numerous enzymes that are involved in mitochondrial energy metabolism (Wikipedia). Cardiolipin biosynthesis occurs mainly in the mitochondria, but there also exists an alternative synthesis route for CDP-diacylglycerol that takes place in the endoplasmic reticulum. This second route may supplement this pathway. All membrane-localized enzymes are coloured dark green in the image. First, dihydroxyacetone phosphate (or glycerone phosphate) from glycolysis is used by the cytosolic enzyme glycerol-3-phosphate dehydrogenase [NAD(+)] to synthesize sn-glycerol 3-phosphate. Second, the mitochondrial outer membrane enzyme glycerol-3-phosphate acyltransferase esterifies an acyl-group to the sn-1 position of sn-glycerol 3-phosphate to form 1-acyl-sn-glycerol 3-phosphate (lysophosphatidic acid or LPA). Third, the enzyme 1-acyl-sn-glycerol-3-phosphate acyltransferase converts LPA into phosphatidic acid (PA or 1,2-diacyl-sn-glycerol 3-phosphate) by esterifying an acyl-group to the sn-2 position of the glycerol backbone. PA is then transferred to the inner mitochondrial membrane to continue cardiolipin synthesis. Fourth, magnesium-dependent phosphatidate cytidylyltransferase catalyzes the conversion of PA into CDP-diacylglycerol. Fifth, CDP-diacylglycerol--glycerol-3-phosphate 3-phosphatidyltransferase synthesizes phosphatidylglycerophosphate (PGP). Sixth, phosphatidylglycerophosphatase and protein-tyrosine phosphatase dephosphorylates PGP to form phosphatidylglycerol (PG). Last, cardiolipin synthase catalyzes the synthesis of cardiolipin by transferring a phosphatidyl group from a second CDP-diacylglycerol to PG. It requires a divalent metal cation cofactor.

Proteins
Glycerol-3-phosphate acyltransferase 1, mitochondrial (Gpam, Q61586); Phosphatidylglycerophosphatase and protein-tyrosine phosphatase 1 (Ptpmt1, Q66GT5); CDP-diacylglycerol--glycerol-3-phosphate 3-phosphatidyltransferase, mitochondrial (Pgs1, Q8BHF7); Phosphatidate cytidylyltransferase 2 (Cds2, Q99L43); 1-acyl-sn-glycerol-3-phosphate acyltransferase epsilon (Agpat5, Q9D1E8); Cardiolipin synthase (CMP-forming) (Crls1, Q80ZM8); Glycerol-3-phosphate dehydrogenase [NAD(+)], cytoplasmic (Gpd1, P13707)

Metabolites
CDP-DG(22:5(4Z,7Z,10Z,13Z,16Z)/18:2(9Z,12Z)); CDP-DG(22:5(7Z,10Z,13Z,16Z,19Z)/18:1(11Z)); CL(22:5(4Z,7Z,10Z,13Z,16Z)/18:2(9Z,12Z)/22:5(7Z,10Z,13Z,16Z,19Z)/18:1(11Z)); Coenzyme A; Cytidine monophosphate; Cytidine triphosphate; Dihydroxyacetone phosphate; Glycerol 3-phosphate; Hydrogen Ion; LPA(22:5(4Z,7Z,10Z,13Z,16Z)/0:0); Linoleoyl-CoA; NAD; NADH; Osbondoyl-CoA; PA(22:5(4Z,7Z,10Z,13Z,16Z)/18:2(9Z,12Z)); PG(22:5(4Z,7Z,10Z,13Z,16Z)/18:2(9Z,12Z)); PGP(22:5(4Z,7Z,10Z,13Z,16Z)/18:2(9Z,12Z)); Phosphate; Pyrophosphate; Water

Reactions
1. NADH + Dihydroxyacetone phosphate + Hydrogen Ion => NAD + Glycerol 3-phosphate; enzyme: Glycerol-3-phosphate dehydrogenase [NAD(+)], cytoplasmic (Gpd1)
2. Osbondoyl-CoA + Glycerol 3-phosphate => Coenzyme A + LPA(22:5(4Z,7Z,10Z,13Z,16Z)/0:0); enzyme: Glycerol-3-phosphate acyltransferase 1, mitochondrial (Gpam)
3. Linoleoyl-CoA + LPA(22:5(4Z,7Z,10Z,13Z,16Z)/0:0) => PA(22:5(4Z,7Z,10Z,13Z,16Z)/18:2(9Z,12Z)) + Coenzyme A; enzyme: 1-acyl-sn-glycerol-3-phosphate acyltransferase epsilon (Agpat5)
4. Transport: PA(22:5(4Z,7Z,10Z,13Z,16Z)/18:2(9Z,12Z)) [Mitochondrial Outer Membrane] => PA(22:5(4Z,7Z,10Z,13Z,16Z)/18:2(9Z,12Z)) [Mitochondrial Inner Membrane]
5. PA(22:5(4Z,7Z,10Z,13Z,16Z)/18:2(9Z,12Z)) + Cytidine triphosphate => CDP-DG(22:5(4Z,7Z,10Z,13Z,16Z)/18:2(9Z,12Z)) + Pyrophosphate; enzyme: Phosphatidate cytidylyltransferase 2 (Cds2); EC 2.7.7.41
6. CDP-DG(22:5(4Z,7Z,10Z,13Z,16Z)/18:2(9Z,12Z)) + Glycerol 3-phosphate => Cytidine monophosphate + PGP(22:5(4Z,7Z,10Z,13Z,16Z)/18:2(9Z,12Z)); enzyme: CDP-diacylglycerol--glycerol-3-phosphate 3-phosphatidyltransferase, mitochondrial (Pgs1); EC 2.7.8.5
7. Water + PGP(22:5(4Z,7Z,10Z,13Z,16Z)/18:2(9Z,12Z)) => PG(22:5(4Z,7Z,10Z,13Z,16Z)/18:2(9Z,12Z)) + Phosphate; enzyme: Phosphatidylglycerophosphatase and protein-tyrosine phosphatase 1 (Ptpmt1)
8. CDP-DG(22:5(7Z,10Z,13Z,16Z,19Z)/18:1(11Z)) + PG(22:5(4Z,7Z,10Z,13Z,16Z)/18:2(9Z,12Z)) => Cytidine monophosphate + CL(22:5(4Z,7Z,10Z,13Z,16Z)/18:2(9Z,12Z)/22:5(7Z,10Z,13Z,16Z,19Z)/18:1(11Z)); enzyme: Cardiolipin synthase (CMP-forming) (Crls1)

Linked pathways
Glycolysis via Dihydroxyacetone phosphate